Reactions with no subsystem in Komagataella phaffii GS115 (part 15 of 122)
Subsystem of modelPP_BGL (edkerk/pcSecYeastSpecies), a genome-scale metabolic model of Komagataella phaffii GS115. It holds 18080 reactions and 849 genes.

- 130 ATP + 130 H2O + PAS_chr1-1_0287_M9_misf2 → 130 ADP + 130 Phosphate + 130 H+ + PAS_chr1-1_0287_M9_misfolding_acc in the endoplasmic reticulum. PAS chr1-1 0287 M9 cycle accumulation sec acc kar2p complex, no gene assigned.
- (Glc)3(GlcNAc)2(Man)9(PP-Dol)1 + PAS_chr1-1_0341 → Dolichyl phosphate + PAS_chr1-1_0341_G3M9 in the endoplasmic reticulum. PAS_chr1-1_0341_ERNG_NG_OSTC_complex ER N-glycosylation, no gene assigned.
- H2O + PAS_chr1-1_0341_G3M9 → D-Glucose + PAS_chr1-1_0341_G2M9 in the endoplasmic reticulum. PAS_chr1-1_0341_ERNG_FLI_NG_Cwh41p_complex ER Glycan trimming I, no gene assigned.
- H2O + PAS_chr1-1_0341_G2M9 → D-Glucose + PAS_chr1-1_0341_G1M9 in the endoplasmic reticulum. PAS_chr1-1_0341_ERNG_FLII_NG_Rot2p_complex ER Glycan trimming II, no gene assigned.
- H2O + PAS_chr1-1_0341_G1M9 → D-Glucose + PAS_chr1-1_0341_M9 in the endoplasmic reticulum. PAS_chr1-1_0341_ERNG_FLIII_NG_Rot2p_complex ER Glycan trimming III, no gene assigned.
- H2O + PAS_chr1-1_0341_M9 → D-Mannose + PAS_chr1-1_0341_M8 in the endoplasmic reticulum. PAS_chr1-1_0341_ERNG_FLIV_NG_Mns1p_complex ER demanosylation I, no gene assigned.
- H2O + GTP + PAS_chr1-1_0341_M8 → Phosphate + H+ + GDP + PAS_chr1-1_0341_M8_COP_coated in the endoplasmic reticulum. PAS_chr1-1_0341_M8_COPII_TransM_ERGL1B_sec_Sec12p_Sar1p_Sec23p_Sec24p_Bet1p_Bos1p_complex Pre budding complex forming for soluble proteins, no gene assigned.
- H2O + GTP + PAS_chr1-1_0341_M8 → Phosphate + H+ + GDP + PAS_chr1-1_0341_M8_COP_coated in the endoplasmic reticulum. PAS_chr1-1_0341_M8_COPII_TransM_ERGL1B_sec_Sec12p_Sar1p_Shl23p_Lst1p_Bet1p_Bos1p_complex Pre budding complex forming for soluble proteins, no gene assigned.
- 13 ATP + 13 H2O + PAS_chr1-1_0341_M9 → 13 ADP + 13 Phosphate + 13 H+ + PAS_chr1-1_0341_M9_misf in the endoplasmic reticulum. PAS chr1-1 0341 M9 ERAD misfold sec Kar2p complex, no gene assigned.
- PAS_chr1-1_0341_M9_misf → PAS_chr1-1_0341_M9_misf_G1 in the endoplasmic reticulum. PAS chr1-1 0341 M9 ERAD2B, no gene assigned.
- H2O + PAS_chr1-1_0341_M9_misf_G1 → D-Mannose + PAS_chr1-1_0341_M9_misf_G2 in the endoplasmic reticulum. PAS_chr1-1_0341_M9_ER demanosylation_s_ERAD3A_sec_Mns1p_complex, no gene assigned.
- H2O + PAS_chr1-1_0341_M9_misf_G2 → D-Mannose + PAS_chr1-1_0341_M9_misf_G3 in the endoplasmic reticulum. PAS_chr1-1_0341_M9_ERNG_FL_NG_Htm1p_Pdi1P complex ER demanosylation, no gene assigned.
- PAS_chr1-1_0341_M9_misf_G3 → PAS_chr1-1_0341_M9_misf_G4 in the endoplasmic reticulum. PAS chr1-1 0341 M9 GPImisfoldII, no gene assigned.
- PAS_chr1-1_0341_M9_misf_G4 → PAS_chr1-1_0341_M9_misf_G5 in the endoplasmic reticulum. PAS_chr1-1_0341_M9_Survaliancecplx formation of misfoled protein_Yos9p_Hrd3p_Hrd1p_Usa1p_Der1p, no gene assigned.
- PAS_chr1-1_0341_M9_misf → PAS_chr1-1_0341_M9_misf2 in the endoplasmic reticulum. PAS chr1-1 0341 M9 cycle accumulation, no gene assigned.
- 130 ATP + 130 H2O + PAS_chr1-1_0341_M9_misf2 → 130 ADP + 130 Phosphate + 130 H+ + PAS_chr1-1_0341_M9_misfolding_acc in the endoplasmic reticulum. PAS chr1-1 0341 M9 cycle accumulation sec acc kar2p complex, no gene assigned.
- (Glc)3(GlcNAc)2(Man)9(PP-Dol)1 + PAS_chr1-1_0395 → Dolichyl phosphate + PAS_chr1-1_0395_G3M9 in the endoplasmic reticulum. PAS_chr1-1_0395_ERNG_NG_OSTC_complex ER N-glycosylation, no gene assigned.
- H2O + PAS_chr1-1_0395_G3M9 → D-Glucose + PAS_chr1-1_0395_G2M9 in the endoplasmic reticulum. PAS_chr1-1_0395_ERNG_FLI_NG_Cwh41p_complex ER Glycan trimming I, no gene assigned.
- H2O + PAS_chr1-1_0395_G2M9 → D-Glucose + PAS_chr1-1_0395_G1M9 in the endoplasmic reticulum. PAS_chr1-1_0395_ERNG_FLII_NG_Rot2p_complex ER Glycan trimming II, no gene assigned.
- H2O + PAS_chr1-1_0395_G1M9 → D-Glucose + PAS_chr1-1_0395_M9 in the endoplasmic reticulum. PAS_chr1-1_0395_ERNG_FLIII_NG_Rot2p_complex ER Glycan trimming III, no gene assigned.
- H2O + PAS_chr1-1_0395_M9 → D-Mannose + PAS_chr1-1_0395_M8 in the endoplasmic reticulum. PAS_chr1-1_0395_ERNG_FLIV_NG_Mns1p_complex ER demanosylation I, no gene assigned.
- H2O + GTP + PAS_chr1-1_0395_M8 → Phosphate + H+ + GDP + PAS_chr1-1_0395_M8_COP_coated in the endoplasmic reticulum. PAS_chr1-1_0395_M8_COPII_TransM_ERGL1B_sec_Sec12p_Sar1p_Sec23p_Sec24p_Bet1p_Bos1p_complex Pre budding complex forming for soluble proteins, no gene assigned.
- H2O + GTP + PAS_chr1-1_0395_M8 → Phosphate + H+ + GDP + PAS_chr1-1_0395_M8_COP_coated in the endoplasmic reticulum. PAS_chr1-1_0395_M8_COPII_TransM_ERGL1B_sec_Sec12p_Sar1p_Shl23p_Lst1p_Bet1p_Bos1p_complex Pre budding complex forming for soluble proteins, no gene assigned.
- 16 ATP + 16 H2O + PAS_chr1-1_0395_M9 → 16 ADP + 16 Phosphate + 16 H+ + PAS_chr1-1_0395_M9_misf in the endoplasmic reticulum. PAS chr1-1 0395 M9 ERAD misfold sec Kar2p complex, no gene assigned.
- PAS_chr1-1_0395_M9_misf → PAS_chr1-1_0395_M9_misf_G1 in the endoplasmic reticulum. PAS chr1-1 0395 M9 ERAD2B, no gene assigned.
- H2O + PAS_chr1-1_0395_M9_misf_G1 → D-Mannose + PAS_chr1-1_0395_M9_misf_G2 in the endoplasmic reticulum. PAS_chr1-1_0395_M9_ER demanosylation_s_ERAD3A_sec_Mns1p_complex, no gene assigned.
- H2O + PAS_chr1-1_0395_M9_misf_G2 → D-Mannose + PAS_chr1-1_0395_M9_misf_G3 in the endoplasmic reticulum. PAS_chr1-1_0395_M9_ERNG_FL_NG_Htm1p_Pdi1P complex ER demanosylation, no gene assigned.
- PAS_chr1-1_0395_M9_misf_G3 → PAS_chr1-1_0395_M9_misf_G4 in the endoplasmic reticulum. PAS chr1-1 0395 M9 GPImisfoldII, no gene assigned.
- PAS_chr1-1_0395_M9_misf_G4 → PAS_chr1-1_0395_M9_misf_G5 in the endoplasmic reticulum. PAS_chr1-1_0395_M9_Survaliancecplx formation of misfoled protein_Yos9p_Hrd3p_Hrd1p_Usa1p_Der1p, no gene assigned.
- PAS_chr1-1_0395_M9_misf → PAS_chr1-1_0395_M9_misf2 in the endoplasmic reticulum. PAS chr1-1 0395 M9 cycle accumulation, no gene assigned.
- 160 ATP + 160 H2O + PAS_chr1-1_0395_M9_misf2 → 160 ADP + 160 Phosphate + 160 H+ + PAS_chr1-1_0395_M9_misfolding_acc in the endoplasmic reticulum. PAS chr1-1 0395 M9 cycle accumulation sec acc kar2p complex, no gene assigned.
- (Glc)3(GlcNAc)2(Man)9(PP-Dol)1 + PAS_chr1-1_0418 → Dolichyl phosphate + PAS_chr1-1_0418_G3M9 in the endoplasmic reticulum. PAS_chr1-1_0418_ERNG_NG_OSTC_complex ER N-glycosylation, no gene assigned.
- H2O + PAS_chr1-1_0418_G3M9 → D-Glucose + PAS_chr1-1_0418_G2M9 in the endoplasmic reticulum. PAS_chr1-1_0418_ERNG_FLI_NG_Cwh41p_complex ER Glycan trimming I, no gene assigned.
- H2O + PAS_chr1-1_0418_G2M9 → D-Glucose + PAS_chr1-1_0418_G1M9 in the endoplasmic reticulum. PAS_chr1-1_0418_ERNG_FLII_NG_Rot2p_complex ER Glycan trimming II, no gene assigned.
- H2O + PAS_chr1-1_0418_G1M9 → D-Glucose + PAS_chr1-1_0418_M9 in the endoplasmic reticulum. PAS_chr1-1_0418_ERNG_FLIII_NG_Rot2p_complex ER Glycan trimming III, no gene assigned.
- H2O + PAS_chr1-1_0418_M9 → D-Mannose + PAS_chr1-1_0418_M8 in the endoplasmic reticulum. PAS_chr1-1_0418_ERNG_FLIV_NG_Mns1p_complex ER demanosylation I, no gene assigned.
- H2O + GTP + PAS_chr1-1_0418_M8 → Phosphate + H+ + GDP + PAS_chr1-1_0418_M8_COP_coated in the endoplasmic reticulum. PAS_chr1-1_0418_M8_COPII_TransM_ERGL1B_sec_Sec12p_Sar1p_Sec23p_Sec24p_Bet1p_Bos1p_complex Pre budding complex forming for soluble proteins, no gene assigned.
- H2O + GTP + PAS_chr1-1_0418_M8 → Phosphate + H+ + GDP + PAS_chr1-1_0418_M8_COP_coated in the endoplasmic reticulum. PAS_chr1-1_0418_M8_COPII_TransM_ERGL1B_sec_Sec12p_Sar1p_Shl23p_Lst1p_Bet1p_Bos1p_complex Pre budding complex forming for soluble proteins, no gene assigned.
- 7 ATP + 7 H2O + PAS_chr1-1_0418_M9 → 7 ADP + 7 Phosphate + 7 H+ + PAS_chr1-1_0418_M9_misf in the endoplasmic reticulum. PAS chr1-1 0418 M9 ERAD misfold sec Kar2p complex, no gene assigned.
- PAS_chr1-1_0418_M9_misf → PAS_chr1-1_0418_M9_misf_G1 in the endoplasmic reticulum. PAS chr1-1 0418 M9 ERAD2B, no gene assigned.
- H2O + PAS_chr1-1_0418_M9_misf_G1 → D-Mannose + PAS_chr1-1_0418_M9_misf_G2 in the endoplasmic reticulum. PAS_chr1-1_0418_M9_ER demanosylation_s_ERAD3A_sec_Mns1p_complex, no gene assigned.
- H2O + PAS_chr1-1_0418_M9_misf_G2 → D-Mannose + PAS_chr1-1_0418_M9_misf_G3 in the endoplasmic reticulum. PAS_chr1-1_0418_M9_ERNG_FL_NG_Htm1p_Pdi1P complex ER demanosylation, no gene assigned.
- PAS_chr1-1_0418_M9_misf_G3 → PAS_chr1-1_0418_M9_misf_G4 in the endoplasmic reticulum. PAS chr1-1 0418 M9 GPImisfoldII, no gene assigned.
- PAS_chr1-1_0418_M9_misf_G4 → PAS_chr1-1_0418_M9_misf_G5 in the endoplasmic reticulum. PAS_chr1-1_0418_M9_Survaliancecplx formation of misfoled protein_Yos9p_Hrd3p_Hrd1p_Usa1p_Der1p, no gene assigned.
- PAS_chr1-1_0418_M9_misf → PAS_chr1-1_0418_M9_misf2 in the endoplasmic reticulum. PAS chr1-1 0418 M9 cycle accumulation, no gene assigned.
- 70 ATP + 70 H2O + PAS_chr1-1_0418_M9_misf2 → 70 ADP + 70 Phosphate + 70 H+ + PAS_chr1-1_0418_M9_misfolding_acc in the endoplasmic reticulum. PAS chr1-1 0418 M9 cycle accumulation sec acc kar2p complex, no gene assigned.
- (Glc)3(GlcNAc)2(Man)9(PP-Dol)1 + PAS_chr1-1_0420 → Dolichyl phosphate + PAS_chr1-1_0420_G3M9 in the endoplasmic reticulum. PAS_chr1-1_0420_ERNG_NG_OSTC_complex ER N-glycosylation, no gene assigned.
- H2O + PAS_chr1-1_0420_G3M9 → D-Glucose + PAS_chr1-1_0420_G2M9 in the endoplasmic reticulum. PAS_chr1-1_0420_ERNG_FLI_NG_Cwh41p_complex ER Glycan trimming I, no gene assigned.
- H2O + PAS_chr1-1_0420_G2M9 → D-Glucose + PAS_chr1-1_0420_G1M9 in the endoplasmic reticulum. PAS_chr1-1_0420_ERNG_FLII_NG_Rot2p_complex ER Glycan trimming II, no gene assigned.
- H2O + PAS_chr1-1_0420_G1M9 → D-Glucose + PAS_chr1-1_0420_M9 in the endoplasmic reticulum. PAS_chr1-1_0420_ERNG_FLIII_NG_Rot2p_complex ER Glycan trimming III, no gene assigned.
- H2O + PAS_chr1-1_0420_M9 → D-Mannose + PAS_chr1-1_0420_M8 in the endoplasmic reticulum. PAS_chr1-1_0420_ERNG_FLIV_NG_Mns1p_complex ER demanosylation I, no gene assigned.
- H2O + GTP + PAS_chr1-1_0420_M8 → Phosphate + H+ + GDP + PAS_chr1-1_0420_M8_COP_coated in the endoplasmic reticulum. PAS_chr1-1_0420_M8_COPII_TransM_ERGL1B_sec_Sec12p_Sar1p_Sec23p_Sec24p_Bet1p_Bos1p_complex Pre budding complex forming for soluble proteins, no gene assigned.
- H2O + GTP + PAS_chr1-1_0420_M8 → Phosphate + H+ + GDP + PAS_chr1-1_0420_M8_COP_coated in the endoplasmic reticulum. PAS_chr1-1_0420_M8_COPII_TransM_ERGL1B_sec_Sec12p_Sar1p_Shl23p_Lst1p_Bet1p_Bos1p_complex Pre budding complex forming for soluble proteins, no gene assigned.
- 7 ATP + 7 H2O + PAS_chr1-1_0420_M9 → 7 ADP + 7 Phosphate + 7 H+ + PAS_chr1-1_0420_M9_misf in the endoplasmic reticulum. PAS chr1-1 0420 M9 ERAD misfold sec Kar2p complex, no gene assigned.
- PAS_chr1-1_0420_M9_misf → PAS_chr1-1_0420_M9_misf_G1 in the endoplasmic reticulum. PAS chr1-1 0420 M9 ERAD2B, no gene assigned.
- H2O + PAS_chr1-1_0420_M9_misf_G1 → D-Mannose + PAS_chr1-1_0420_M9_misf_G2 in the endoplasmic reticulum. PAS_chr1-1_0420_M9_ER demanosylation_s_ERAD3A_sec_Mns1p_complex, no gene assigned.
- H2O + PAS_chr1-1_0420_M9_misf_G2 → D-Mannose + PAS_chr1-1_0420_M9_misf_G3 in the endoplasmic reticulum. PAS_chr1-1_0420_M9_ERNG_FL_NG_Htm1p_Pdi1P complex ER demanosylation, no gene assigned.
- PAS_chr1-1_0420_M9_misf_G3 → PAS_chr1-1_0420_M9_misf_G4 in the endoplasmic reticulum. PAS chr1-1 0420 M9 GPImisfoldII, no gene assigned.
- PAS_chr1-1_0420_M9_misf_G4 → PAS_chr1-1_0420_M9_misf_G5 in the endoplasmic reticulum. PAS chr1-1 0420 M9 sec Ubc6p Ubc7p Hrd1p Hrd3p Der1p complex, no gene assigned.
- PAS_chr1-1_0420_M9_misf_G4 → PAS_chr1-1_0420_M9_misf_G5 in the endoplasmic reticulum. PAS chr1-1 0420 M9 ERADM2 sec Ubc6p Ubc7p Doa10p complex, no gene assigned.
- PAS_chr1-1_0420_M9_misf → PAS_chr1-1_0420_M9_misf2 in the endoplasmic reticulum. PAS chr1-1 0420 M9 cycle accumulation, no gene assigned.
- 70 ATP + 70 H2O + PAS_chr1-1_0420_M9_misf2 → 70 ADP + 70 Phosphate + 70 H+ + PAS_chr1-1_0420_M9_misfolding_acc in the endoplasmic reticulum. PAS chr1-1 0420 M9 cycle accumulation sec acc kar2p complex, no gene assigned.
- 2 (Glc)3(GlcNAc)2(Man)9(PP-Dol)1 + PAS_chr1-1_0428 → 2 Dolichyl phosphate + PAS_chr1-1_0428_G3M9 in the endoplasmic reticulum. PAS_chr1-1_0428_ERNG_NG_OSTC_complex ER N-glycosylation, no gene assigned.
- 2 H2O + PAS_chr1-1_0428_G3M9 → 2 D-Glucose + PAS_chr1-1_0428_G2M9 in the endoplasmic reticulum. PAS_chr1-1_0428_ERNG_FLI_NG_Cwh41p_complex ER Glycan trimming I, no gene assigned.
- 2 H2O + PAS_chr1-1_0428_G2M9 → 2 D-Glucose + PAS_chr1-1_0428_G1M9 in the endoplasmic reticulum. PAS_chr1-1_0428_ERNG_FLII_NG_Rot2p_complex ER Glycan trimming II, no gene assigned.
- 2 H2O + PAS_chr1-1_0428_G1M9 → 2 D-Glucose + PAS_chr1-1_0428_M9 in the endoplasmic reticulum. PAS_chr1-1_0428_ERNG_FLIII_NG_Rot2p_complex ER Glycan trimming III, no gene assigned.
- 2 H2O + PAS_chr1-1_0428_M9 → 2 D-Mannose + PAS_chr1-1_0428_M8 in the endoplasmic reticulum. PAS_chr1-1_0428_ERNG_FLIV_NG_Mns1p_complex ER demanosylation I, no gene assigned.
- H2O + GTP + PAS_chr1-1_0428_M8 → Phosphate + H+ + GDP + PAS_chr1-1_0428_M8_COP_coated in the endoplasmic reticulum. PAS_chr1-1_0428_M8_COPII_TransM_ERGL1B_sec_Sec12p_Sar1p_Sec23p_Sec24p_Bet1p_Bos1p_complex Pre budding complex forming for soluble proteins, no gene assigned.
- H2O + GTP + PAS_chr1-1_0428_M8 → Phosphate + H+ + GDP + PAS_chr1-1_0428_M8_COP_coated in the endoplasmic reticulum. PAS_chr1-1_0428_M8_COPII_TransM_ERGL1B_sec_Sec12p_Sar1p_Shl23p_Lst1p_Bet1p_Bos1p_complex Pre budding complex forming for soluble proteins, no gene assigned.
- 27 ATP + 27 H2O + PAS_chr1-1_0428_M9 → 27 ADP + 27 Phosphate + 27 H+ + PAS_chr1-1_0428_M9_misf in the endoplasmic reticulum. PAS chr1-1 0428 M9 ERAD misfold sec Kar2p complex, no gene assigned.
- PAS_chr1-1_0428_M9_misf → PAS_chr1-1_0428_M9_misf_G1 in the endoplasmic reticulum. PAS chr1-1 0428 M9 ERAD2B, no gene assigned.
- 2 H2O + PAS_chr1-1_0428_M9_misf_G1 → 2 D-Mannose + PAS_chr1-1_0428_M9_misf_G2 in the endoplasmic reticulum. PAS_chr1-1_0428_M9_ER demanosylation_s_ERAD3A_sec_Mns1p_complex, no gene assigned.
- 2 H2O + PAS_chr1-1_0428_M9_misf_G2 → 2 D-Mannose + PAS_chr1-1_0428_M9_misf_G3 in the endoplasmic reticulum. PAS_chr1-1_0428_M9_ERNG_FL_NG_Htm1p_Pdi1P complex ER demanosylation, no gene assigned.
- PAS_chr1-1_0428_M9_misf_G3 → PAS_chr1-1_0428_M9_misf_G4 in the endoplasmic reticulum. PAS chr1-1 0428 M9 GPImisfoldII, no gene assigned.
- PAS_chr1-1_0428_M9_misf_G4 → PAS_chr1-1_0428_M9_misf_G5 in the endoplasmic reticulum. PAS_chr1-1_0428_M9_Survaliancecplx formation of misfoled protein_Yos9p_Hrd3p_Hrd1p_Usa1p_Der1p, no gene assigned.
- PAS_chr1-1_0428_M9_misf → PAS_chr1-1_0428_M9_misf2 in the endoplasmic reticulum. PAS chr1-1 0428 M9 cycle accumulation, no gene assigned.
- 270 ATP + 270 H2O + PAS_chr1-1_0428_M9_misf2 → 270 ADP + 270 Phosphate + 270 H+ + PAS_chr1-1_0428_M9_misfolding_acc in the endoplasmic reticulum. PAS chr1-1 0428 M9 cycle accumulation sec acc kar2p complex, no gene assigned.
- (Glc)3(GlcNAc)2(Man)9(PP-Dol)1 + PAS_chr1-1_0447_DSB_OG_M1 → Dolichyl phosphate + PAS_chr1-1_0447_DSB_OG_M1_G3M9 in the endoplasmic reticulum. PAS_chr1-1_0447_DSB_OG_M1_ERNG_NG_OSTC_complex ER N-glycosylation, no gene assigned.
- H2O + PAS_chr1-1_0447_DSB_OG_M1_G3M9 → D-Glucose + PAS_chr1-1_0447_DSB_OG_M1_G2M9 in the endoplasmic reticulum. PAS_chr1-1_0447_DSB_OG_M1_ERNG_FLI_NG_Cwh41p_complex ER Glycan trimming I, no gene assigned.
- H2O + PAS_chr1-1_0447_DSB_OG_M1_G2M9 → D-Glucose + PAS_chr1-1_0447_DSB_OG_M1_G1M9 in the endoplasmic reticulum. PAS_chr1-1_0447_DSB_OG_M1_ERNG_FLII_NG_Rot2p_complex ER Glycan trimming II, no gene assigned.
- H2O + PAS_chr1-1_0447_DSB_OG_M1_G1M9 → D-Glucose + PAS_chr1-1_0447_DSB_OG_M1_M9 in the endoplasmic reticulum. PAS_chr1-1_0447_DSB_OG_M1_ERNG_FLIII_NG_Rot2p_complex ER Glycan trimming III, no gene assigned.
- H2O + PAS_chr1-1_0447_DSB_OG_M1_M9 → D-Mannose + PAS_chr1-1_0447_DSB_OG_M1_M8 in the endoplasmic reticulum. PAS_chr1-1_0447_DSB_OG_M1_ERNG_FLIV_NG_Mns1p_complex ER demanosylation I, no gene assigned.
- H2O + GTP + PAS_chr1-1_0447_DSB_OG_M1_M8 → Phosphate + H+ + GDP + PAS_chr1-1_0447_DSB_OG_M1_M8_COP_coated in the endoplasmic reticulum. PAS_chr1-1_0447_DSB_OG_M1_M8_s_COPII_normal_ERGL1A_sec_Sec12p_Sar1p_Sec23p_Sec24p_Erv29p_Bet1p_Bos1p_complex Pre budding complex forming for soluble proteins, no gene assigned.
- H2O + GTP + PAS_chr1-1_0447_DSB_OG_M1_M8 → Phosphate + H+ + GDP + PAS_chr1-1_0447_DSB_OG_M1_M8_COP_coated in the endoplasmic reticulum. PAS_chr1-1_0447_DSB_OG_M1_M8_s_COPII_normal_ERGL1A_sec_Sec12p_Sar1p_Shl23p_Lst1p_Erv29p_Bet1p_Bos1p_complex Pre budding complex forming for soluble proteins, no gene assigned.
- 9 ATP + 9 H2O + PAS_chr1-1_0447_DSB_OG_M1_M9 → 9 ADP + 9 Phosphate + 9 H+ + PAS_chr1-1_0447_DSB_OG_M1_M9_misf in the endoplasmic reticulum. PAS chr1-1 0447 DSB OG M1 M9 ERAD misfold sec Kar2p complex, no gene assigned.
- 2 Reduced glutathione + PAS_chr1-1_0447_DSB_OG_M1_M9_misf → 2 H+ + Oxidized glutathione + PAS_chr1-1_0447_DSB_OG_M1_M9_misf_G1 in the endoplasmic reticulum. PAS chr1-1 0447 DSB OG M1 M9 ERAD2A sec Pdi1p complex, no gene assigned.
- H2O + PAS_chr1-1_0447_DSB_OG_M1_M9_misf_G1 → D-Mannose + PAS_chr1-1_0447_DSB_OG_M1_M9_misf_G2 in the endoplasmic reticulum. PAS_chr1-1_0447_DSB_OG_M1_M9_ER demanosylation_s_ERAD3A_sec_Mns1p_complex, no gene assigned.
- H2O + PAS_chr1-1_0447_DSB_OG_M1_M9_misf_G2 → D-Mannose + PAS_chr1-1_0447_DSB_OG_M1_M9_misf_G3 in the endoplasmic reticulum. PAS_chr1-1_0447_DSB_OG_M1_M9_ERNG_FL_NG_Htm1p_Pdi1P complex ER demanosylation, no gene assigned.
- PAS_chr1-1_0447_DSB_OG_M1_M9_misf_G3 → PAS_chr1-1_0447_DSB_OG_M1_M9_misf_G4 in the endoplasmic reticulum. PAS chr1-1 0447 DSB OG M1 M9 GPImisfoldII, no gene assigned.
- PAS_chr1-1_0447_DSB_OG_M1_M9_misf_G4 → PAS_chr1-1_0447_DSB_OG_M1_M9_misf_G5 in the endoplasmic reticulum. PAS_chr1-1_0447_DSB_OG_M1_M9_Survaliancecplx formation of misfoled protein_Yos9p_Hrd3p_Hrd1p_Usa1p_Der1p, no gene assigned.
- 10 Oxygen + 20 Reduced glutathione + PAS_chr1-1_0447_DSB_OG_M1_M9_misf → 10 H2O2 + 10 Oxidized glutathione + PAS_chr1-1_0447_DSB_OG_M1_M9_misf2 in the endoplasmic reticulum. PAS chr1-1 0447 DSB OG M1 M9 cycle accumulation sec pdi1p ero1p complex, no gene assigned.
- 90 ATP + 90 H2O + PAS_chr1-1_0447_DSB_OG_M1_M9_misf2 → 90 ADP + 90 Phosphate + 90 H+ + PAS_chr1-1_0447_DSB_OG_M1_M9_misfolding_acc in the endoplasmic reticulum. PAS chr1-1 0447 DSB OG M1 M9 cycle accumulation sec acc kar2p complex, no gene assigned.
- 2 (Glc)3(GlcNAc)2(Man)9(PP-Dol)1 + PAS_chr1-3_0066 → 2 Dolichyl phosphate + PAS_chr1-3_0066_G3M9 in the endoplasmic reticulum. PAS_chr1-3_0066_ERNG_NG_OSTC_complex ER N-glycosylation, no gene assigned.
- 2 H2O + PAS_chr1-3_0066_G3M9 → 2 D-Glucose + PAS_chr1-3_0066_G2M9 in the endoplasmic reticulum. PAS_chr1-3_0066_ERNG_FLI_NG_Cwh41p_complex ER Glycan trimming I, no gene assigned.
- 2 H2O + PAS_chr1-3_0066_G2M9 → 2 D-Glucose + PAS_chr1-3_0066_G1M9 in the endoplasmic reticulum. PAS_chr1-3_0066_ERNG_FLII_NG_Rot2p_complex ER Glycan trimming II, no gene assigned.
- 2 H2O + PAS_chr1-3_0066_G1M9 → 2 D-Glucose + PAS_chr1-3_0066_M9 in the endoplasmic reticulum. PAS_chr1-3_0066_ERNG_FLIII_NG_Rot2p_complex ER Glycan trimming III, no gene assigned.
- 2 H2O + PAS_chr1-3_0066_M9 → 2 D-Mannose + PAS_chr1-3_0066_M8 in the endoplasmic reticulum. PAS_chr1-3_0066_ERNG_FLIV_NG_Mns1p_complex ER demanosylation I, no gene assigned.
- H2O + GTP + PAS_chr1-3_0066_M8 → Phosphate + H+ + GDP + PAS_chr1-3_0066_M8_COP_coated in the endoplasmic reticulum. PAS_chr1-3_0066_M8_COPII_TransM_ERGL1B_sec_Sec12p_Sar1p_Sec23p_Sec24p_Bet1p_Bos1p_complex Pre budding complex forming for soluble proteins, no gene assigned.
- H2O + GTP + PAS_chr1-3_0066_M8 → Phosphate + H+ + GDP + PAS_chr1-3_0066_M8_COP_coated in the endoplasmic reticulum. PAS_chr1-3_0066_M8_COPII_TransM_ERGL1B_sec_Sec12p_Sar1p_Shl23p_Lst1p_Bet1p_Bos1p_complex Pre budding complex forming for soluble proteins, no gene assigned.
- 21 ATP + 21 H2O + PAS_chr1-3_0066_M9 → 21 ADP + 21 Phosphate + 21 H+ + PAS_chr1-3_0066_M9_misf in the endoplasmic reticulum. PAS chr1-3 0066 M9 ERAD misfold sec Kar2p complex, no gene assigned.
- PAS_chr1-3_0066_M9_misf → PAS_chr1-3_0066_M9_misf_G1 in the endoplasmic reticulum. PAS chr1-3 0066 M9 ERAD2B, no gene assigned.
- 2 H2O + PAS_chr1-3_0066_M9_misf_G1 → 2 D-Mannose + PAS_chr1-3_0066_M9_misf_G2 in the endoplasmic reticulum. PAS_chr1-3_0066_M9_ER demanosylation_s_ERAD3A_sec_Mns1p_complex, no gene assigned.
- 2 H2O + PAS_chr1-3_0066_M9_misf_G2 → 2 D-Mannose + PAS_chr1-3_0066_M9_misf_G3 in the endoplasmic reticulum. PAS_chr1-3_0066_M9_ERNG_FL_NG_Htm1p_Pdi1P complex ER demanosylation, no gene assigned.
- PAS_chr1-3_0066_M9_misf_G3 → PAS_chr1-3_0066_M9_misf_G4 in the endoplasmic reticulum. PAS chr1-3 0066 M9 GPImisfoldII, no gene assigned.
- PAS_chr1-3_0066_M9_misf_G4 → PAS_chr1-3_0066_M9_misf_G5 in the endoplasmic reticulum. PAS chr1-3 0066 M9 sec Ubc6p Ubc7p Hrd1p Hrd3p Der1p complex, no gene assigned.
- PAS_chr1-3_0066_M9_misf_G4 → PAS_chr1-3_0066_M9_misf_G5 in the endoplasmic reticulum. PAS chr1-3 0066 M9 ERADM2 sec Ubc6p Ubc7p Doa10p complex, no gene assigned.
- PAS_chr1-3_0066_M9_misf → PAS_chr1-3_0066_M9_misf2 in the endoplasmic reticulum. PAS chr1-3 0066 M9 cycle accumulation, no gene assigned.
- 210 ATP + 210 H2O + PAS_chr1-3_0066_M9_misf2 → 210 ADP + 210 Phosphate + 210 H+ + PAS_chr1-3_0066_M9_misfolding_acc in the endoplasmic reticulum. PAS chr1-3 0066 M9 cycle accumulation sec acc kar2p complex, no gene assigned.
- 2 (Glc)3(GlcNAc)2(Man)9(PP-Dol)1 + PAS_chr1-3_0138 → 2 Dolichyl phosphate + PAS_chr1-3_0138_G3M9 in the endoplasmic reticulum. PAS_chr1-3_0138_ERNG_NG_OSTC_complex ER N-glycosylation, no gene assigned.
- 2 H2O + PAS_chr1-3_0138_G3M9 → 2 D-Glucose + PAS_chr1-3_0138_G2M9 in the endoplasmic reticulum. PAS_chr1-3_0138_ERNG_FLI_NG_Cwh41p_complex ER Glycan trimming I, no gene assigned.
- 2 H2O + PAS_chr1-3_0138_G2M9 → 2 D-Glucose + PAS_chr1-3_0138_G1M9 in the endoplasmic reticulum. PAS_chr1-3_0138_ERNG_FLII_NG_Rot2p_complex ER Glycan trimming II, no gene assigned.
- 2 H2O + PAS_chr1-3_0138_G1M9 → 2 D-Glucose + PAS_chr1-3_0138_M9 in the endoplasmic reticulum. PAS_chr1-3_0138_ERNG_FLIII_NG_Rot2p_complex ER Glycan trimming III, no gene assigned.
- 2 H2O + PAS_chr1-3_0138_M9 → 2 D-Mannose + PAS_chr1-3_0138_M8 in the endoplasmic reticulum. PAS_chr1-3_0138_ERNG_FLIV_NG_Mns1p_complex ER demanosylation I, no gene assigned.
- H2O + GTP + PAS_chr1-3_0138_M8 → Phosphate + H+ + GDP + PAS_chr1-3_0138_M8_COP_coated in the endoplasmic reticulum. PAS_chr1-3_0138_M8_COPII_TransM_ERGL1B_sec_Sec12p_Sar1p_Sec23p_Sec24p_Bet1p_Bos1p_complex Pre budding complex forming for soluble proteins, no gene assigned.
- H2O + GTP + PAS_chr1-3_0138_M8 → Phosphate + H+ + GDP + PAS_chr1-3_0138_M8_COP_coated in the endoplasmic reticulum. PAS_chr1-3_0138_M8_COPII_TransM_ERGL1B_sec_Sec12p_Sar1p_Shl23p_Lst1p_Bet1p_Bos1p_complex Pre budding complex forming for soluble proteins, no gene assigned.
- 10 ATP + 10 H2O + PAS_chr1-3_0138_M9 → 10 ADP + 10 Phosphate + 10 H+ + PAS_chr1-3_0138_M9_misf in the endoplasmic reticulum. PAS chr1-3 0138 M9 ERAD misfold sec Kar2p complex, no gene assigned.
- PAS_chr1-3_0138_M9_misf → PAS_chr1-3_0138_M9_misf_G1 in the endoplasmic reticulum. PAS chr1-3 0138 M9 ERAD2B, no gene assigned.
- 2 H2O + PAS_chr1-3_0138_M9_misf_G1 → 2 D-Mannose + PAS_chr1-3_0138_M9_misf_G2 in the endoplasmic reticulum. PAS_chr1-3_0138_M9_ER demanosylation_s_ERAD3A_sec_Mns1p_complex, no gene assigned.
- 2 H2O + PAS_chr1-3_0138_M9_misf_G2 → 2 D-Mannose + PAS_chr1-3_0138_M9_misf_G3 in the endoplasmic reticulum. PAS_chr1-3_0138_M9_ERNG_FL_NG_Htm1p_Pdi1P complex ER demanosylation, no gene assigned.
- PAS_chr1-3_0138_M9_misf_G3 → PAS_chr1-3_0138_M9_misf_G4 in the endoplasmic reticulum. PAS chr1-3 0138 M9 GPImisfoldII, no gene assigned.
- PAS_chr1-3_0138_M9_misf_G4 → PAS_chr1-3_0138_M9_misf_G5 in the endoplasmic reticulum. PAS_chr1-3_0138_M9_Survaliancecplx formation of misfoled protein_Yos9p_Hrd3p_Hrd1p_Usa1p_Der1p, no gene assigned.
- PAS_chr1-3_0138_M9_misf → PAS_chr1-3_0138_M9_misf2 in the endoplasmic reticulum. PAS chr1-3 0138 M9 cycle accumulation, no gene assigned.
- 100 ATP + 100 H2O + PAS_chr1-3_0138_M9_misf2 → 100 ADP + 100 Phosphate + 100 H+ + PAS_chr1-3_0138_M9_misfolding_acc in the endoplasmic reticulum. PAS chr1-3 0138 M9 cycle accumulation sec acc kar2p complex, no gene assigned.
- 2 (Glc)3(GlcNAc)2(Man)9(PP-Dol)1 + PAS_chr1-3_0153 → 2 Dolichyl phosphate + PAS_chr1-3_0153_G3M9 in the endoplasmic reticulum. PAS_chr1-3_0153_ERNG_NG_OSTC_complex ER N-glycosylation, no gene assigned.
- 2 H2O + PAS_chr1-3_0153_G3M9 → 2 D-Glucose + PAS_chr1-3_0153_G2M9 in the endoplasmic reticulum. PAS_chr1-3_0153_ERNG_FLI_NG_Cwh41p_complex ER Glycan trimming I, no gene assigned.
- 2 H2O + PAS_chr1-3_0153_G2M9 → 2 D-Glucose + PAS_chr1-3_0153_G1M9 in the endoplasmic reticulum. PAS_chr1-3_0153_ERNG_FLII_NG_Rot2p_complex ER Glycan trimming II, no gene assigned.
- 2 H2O + PAS_chr1-3_0153_G1M9 → 2 D-Glucose + PAS_chr1-3_0153_M9 in the endoplasmic reticulum. PAS_chr1-3_0153_ERNG_FLIII_NG_Rot2p_complex ER Glycan trimming III, no gene assigned.
- 2 H2O + PAS_chr1-3_0153_M9 → 2 D-Mannose + PAS_chr1-3_0153_M8 in the endoplasmic reticulum. PAS_chr1-3_0153_ERNG_FLIV_NG_Mns1p_complex ER demanosylation I, no gene assigned.
- H2O + GTP + PAS_chr1-3_0153_M8 → Phosphate + H+ + GDP + PAS_chr1-3_0153_M8_COP_coated in the endoplasmic reticulum. PAS_chr1-3_0153_M8_COPII_TransM_ERGL1B_sec_Sec12p_Sar1p_Sec23p_Sec24p_Bet1p_Bos1p_complex Pre budding complex forming for soluble proteins, no gene assigned.
- H2O + GTP + PAS_chr1-3_0153_M8 → Phosphate + H+ + GDP + PAS_chr1-3_0153_M8_COP_coated in the endoplasmic reticulum. PAS_chr1-3_0153_M8_COPII_TransM_ERGL1B_sec_Sec12p_Sar1p_Shl23p_Lst1p_Bet1p_Bos1p_complex Pre budding complex forming for soluble proteins, no gene assigned.
- 13 ATP + 13 H2O + PAS_chr1-3_0153_M9 → 13 ADP + 13 Phosphate + 13 H+ + PAS_chr1-3_0153_M9_misf in the endoplasmic reticulum. PAS chr1-3 0153 M9 ERAD misfold sec Kar2p complex, no gene assigned.
- PAS_chr1-3_0153_M9_misf → PAS_chr1-3_0153_M9_misf_G1 in the endoplasmic reticulum. PAS chr1-3 0153 M9 ERAD2B, no gene assigned.
- 2 H2O + PAS_chr1-3_0153_M9_misf_G1 → 2 D-Mannose + PAS_chr1-3_0153_M9_misf_G2 in the endoplasmic reticulum. PAS_chr1-3_0153_M9_ER demanosylation_s_ERAD3A_sec_Mns1p_complex, no gene assigned.
- 2 H2O + PAS_chr1-3_0153_M9_misf_G2 → 2 D-Mannose + PAS_chr1-3_0153_M9_misf_G3 in the endoplasmic reticulum. PAS_chr1-3_0153_M9_ERNG_FL_NG_Htm1p_Pdi1P complex ER demanosylation, no gene assigned.
- PAS_chr1-3_0153_M9_misf_G3 → PAS_chr1-3_0153_M9_misf_G4 in the endoplasmic reticulum. PAS chr1-3 0153 M9 GPImisfoldII, no gene assigned.
- PAS_chr1-3_0153_M9_misf_G4 → PAS_chr1-3_0153_M9_misf_G5 in the endoplasmic reticulum. PAS chr1-3 0153 M9 sec Ubc6p Ubc7p Hrd1p Hrd3p Der1p complex, no gene assigned.
- PAS_chr1-3_0153_M9_misf_G4 → PAS_chr1-3_0153_M9_misf_G5 in the endoplasmic reticulum. PAS chr1-3 0153 M9 ERADM2 sec Ubc6p Ubc7p Doa10p complex, no gene assigned.
- PAS_chr1-3_0153_M9_misf → PAS_chr1-3_0153_M9_misf2 in the endoplasmic reticulum. PAS chr1-3 0153 M9 cycle accumulation, no gene assigned.
- 130 ATP + 130 H2O + PAS_chr1-3_0153_M9_misf2 → 130 ADP + 130 Phosphate + 130 H+ + PAS_chr1-3_0153_M9_misfolding_acc in the endoplasmic reticulum. PAS chr1-3 0153 M9 cycle accumulation sec acc kar2p complex, no gene assigned.
- (Glc)3(GlcNAc)2(Man)9(PP-Dol)1 + PAS_chr1-3_0156_OG_M1 → Dolichyl phosphate + PAS_chr1-3_0156_OG_M1_G3M9 in the endoplasmic reticulum. PAS_chr1-3_0156_OG_M1_ERNG_NG_OSTC_complex ER N-glycosylation, no gene assigned.
- H2O + PAS_chr1-3_0156_OG_M1_G3M9 → D-Glucose + PAS_chr1-3_0156_OG_M1_G2M9 in the endoplasmic reticulum. PAS_chr1-3_0156_OG_M1_ERNG_FLI_NG_Cwh41p_complex ER Glycan trimming I, no gene assigned.
- H2O + PAS_chr1-3_0156_OG_M1_G2M9 → D-Glucose + PAS_chr1-3_0156_OG_M1_G1M9 in the endoplasmic reticulum. PAS_chr1-3_0156_OG_M1_ERNG_FLII_NG_Rot2p_complex ER Glycan trimming II, no gene assigned.
- H2O + PAS_chr1-3_0156_OG_M1_G1M9 → D-Glucose + PAS_chr1-3_0156_OG_M1_M9 in the endoplasmic reticulum. PAS_chr1-3_0156_OG_M1_ERNG_FLIII_NG_Rot2p_complex ER Glycan trimming III, no gene assigned.
- H2O + PAS_chr1-3_0156_OG_M1_M9 → D-Mannose + PAS_chr1-3_0156_OG_M1_M8 in the endoplasmic reticulum. PAS_chr1-3_0156_OG_M1_ERNG_FLIV_NG_Mns1p_complex ER demanosylation I, no gene assigned.
- H2O + GTP + PAS_chr1-3_0156_OG_M1_M8 → Phosphate + H+ + GDP + PAS_chr1-3_0156_OG_M1_M8_COP_coated in the endoplasmic reticulum. PAS_chr1-3_0156_OG_M1_M8_COPII_TransM_ERGL1B_sec_Sec12p_Sar1p_Sec23p_Sec24p_Bet1p_Bos1p_complex Pre budding complex forming for soluble proteins, no gene assigned.
- H2O + GTP + PAS_chr1-3_0156_OG_M1_M8 → Phosphate + H+ + GDP + PAS_chr1-3_0156_OG_M1_M8_COP_coated in the endoplasmic reticulum. PAS_chr1-3_0156_OG_M1_M8_COPII_TransM_ERGL1B_sec_Sec12p_Sar1p_Shl23p_Lst1p_Bet1p_Bos1p_complex Pre budding complex forming for soluble proteins, no gene assigned.
- 7 ATP + 7 H2O + PAS_chr1-3_0156_OG_M1_M9 → 7 ADP + 7 Phosphate + 7 H+ + PAS_chr1-3_0156_OG_M1_M9_misf in the endoplasmic reticulum. PAS chr1-3 0156 OG M1 M9 ERAD misfold sec Kar2p complex, no gene assigned.
- PAS_chr1-3_0156_OG_M1_M9_misf → PAS_chr1-3_0156_OG_M1_M9_misf_G1 in the endoplasmic reticulum. PAS chr1-3 0156 OG M1 M9 ERAD2B, no gene assigned.
- H2O + PAS_chr1-3_0156_OG_M1_M9_misf_G1 → D-Mannose + PAS_chr1-3_0156_OG_M1_M9_misf_G2 in the endoplasmic reticulum. PAS_chr1-3_0156_OG_M1_M9_ER demanosylation_s_ERAD3A_sec_Mns1p_complex, no gene assigned.
- H2O + PAS_chr1-3_0156_OG_M1_M9_misf_G2 → D-Mannose + PAS_chr1-3_0156_OG_M1_M9_misf_G3 in the endoplasmic reticulum. PAS_chr1-3_0156_OG_M1_M9_ERNG_FL_NG_Htm1p_Pdi1P complex ER demanosylation, no gene assigned.
- PAS_chr1-3_0156_OG_M1_M9_misf_G3 → PAS_chr1-3_0156_OG_M1_M9_misf_G4 in the endoplasmic reticulum. PAS chr1-3 0156 OG M1 M9 GPImisfoldII, no gene assigned.
- PAS_chr1-3_0156_OG_M1_M9_misf_G4 → PAS_chr1-3_0156_OG_M1_M9_misf_G5 in the endoplasmic reticulum. PAS chr1-3 0156 OG M1 M9 sec Ubc6p Ubc7p Hrd1p Hrd3p Der1p complex, no gene assigned.
- PAS_chr1-3_0156_OG_M1_M9_misf_G4 → PAS_chr1-3_0156_OG_M1_M9_misf_G5 in the endoplasmic reticulum. PAS chr1-3 0156 OG M1 M9 ERADM2 sec Ubc6p Ubc7p Doa10p complex, no gene assigned.
- PAS_chr1-3_0156_OG_M1_M9_misf → PAS_chr1-3_0156_OG_M1_M9_misf2 in the endoplasmic reticulum. PAS chr1-3 0156 OG M1 M9 cycle accumulation, no gene assigned.
- 70 ATP + 70 H2O + PAS_chr1-3_0156_OG_M1_M9_misf2 → 70 ADP + 70 Phosphate + 70 H+ + PAS_chr1-3_0156_OG_M1_M9_misfolding_acc in the endoplasmic reticulum. PAS chr1-3 0156 OG M1 M9 cycle accumulation sec acc kar2p complex, no gene assigned.
- (Glc)3(GlcNAc)2(Man)9(PP-Dol)1 + PAS_chr1-3_0225_OG_M1 → Dolichyl phosphate + PAS_chr1-3_0225_OG_M1_G3M9 in the endoplasmic reticulum. PAS_chr1-3_0225_OG_M1_ERNG_NG_OSTC_complex ER N-glycosylation, no gene assigned.
- H2O + PAS_chr1-3_0225_OG_M1_G3M9 → D-Glucose + PAS_chr1-3_0225_OG_M1_G2M9 in the endoplasmic reticulum. PAS_chr1-3_0225_OG_M1_ERNG_FLI_NG_Cwh41p_complex ER Glycan trimming I, no gene assigned.
- H2O + PAS_chr1-3_0225_OG_M1_G2M9 → D-Glucose + PAS_chr1-3_0225_OG_M1_G1M9 in the endoplasmic reticulum. PAS_chr1-3_0225_OG_M1_ERNG_FLII_NG_Rot2p_complex ER Glycan trimming II, no gene assigned.
- H2O + PAS_chr1-3_0225_OG_M1_G1M9 → D-Glucose + PAS_chr1-3_0225_OG_M1_M9 in the endoplasmic reticulum. PAS_chr1-3_0225_OG_M1_ERNG_FLIII_NG_Rot2p_complex ER Glycan trimming III, no gene assigned.
- H2O + PAS_chr1-3_0225_OG_M1_M9 → D-Mannose + PAS_chr1-3_0225_OG_M1_M8 in the endoplasmic reticulum. PAS_chr1-3_0225_OG_M1_ERNG_FLIV_NG_Mns1p_complex ER demanosylation I, no gene assigned.
- H2O + GTP + PAS_chr1-3_0225_OG_M1_M8 → Phosphate + H+ + GDP + PAS_chr1-3_0225_OG_M1_M8_COP_coated in the endoplasmic reticulum. PAS_chr1-3_0225_OG_M1_M8_COPII_TransM_ERGL1B_sec_Sec12p_Sar1p_Sec23p_Sec24p_Bet1p_Bos1p_complex Pre budding complex forming for soluble proteins, no gene assigned.
- H2O + GTP + PAS_chr1-3_0225_OG_M1_M8 → Phosphate + H+ + GDP + PAS_chr1-3_0225_OG_M1_M8_COP_coated in the endoplasmic reticulum. PAS_chr1-3_0225_OG_M1_M8_COPII_TransM_ERGL1B_sec_Sec12p_Sar1p_Shl23p_Lst1p_Bet1p_Bos1p_complex Pre budding complex forming for soluble proteins, no gene assigned.
- 43 ATP + 43 H2O + PAS_chr1-3_0225_OG_M1_M9 → 43 ADP + 43 Phosphate + 43 H+ + PAS_chr1-3_0225_OG_M1_M9_misf in the endoplasmic reticulum. PAS chr1-3 0225 OG M1 M9 ERAD misfold sec Kar2p complex, no gene assigned.
- PAS_chr1-3_0225_OG_M1_M9_misf → PAS_chr1-3_0225_OG_M1_M9_misf_G1 in the endoplasmic reticulum. PAS chr1-3 0225 OG M1 M9 ERAD2B, no gene assigned.
- H2O + PAS_chr1-3_0225_OG_M1_M9_misf_G1 → D-Mannose + PAS_chr1-3_0225_OG_M1_M9_misf_G2 in the endoplasmic reticulum. PAS_chr1-3_0225_OG_M1_M9_ER demanosylation_s_ERAD3A_sec_Mns1p_complex, no gene assigned.
- H2O + PAS_chr1-3_0225_OG_M1_M9_misf_G2 → D-Mannose + PAS_chr1-3_0225_OG_M1_M9_misf_G3 in the endoplasmic reticulum. PAS_chr1-3_0225_OG_M1_M9_ERNG_FL_NG_Htm1p_Pdi1P complex ER demanosylation, no gene assigned.
- PAS_chr1-3_0225_OG_M1_M9_misf_G3 → PAS_chr1-3_0225_OG_M1_M9_misf_G4 in the endoplasmic reticulum. PAS chr1-3 0225 OG M1 M9 GPImisfoldII, no gene assigned.
- PAS_chr1-3_0225_OG_M1_M9_misf_G4 → PAS_chr1-3_0225_OG_M1_M9_misf_G5 in the endoplasmic reticulum. PAS chr1-3 0225 OG M1 M9 sec Ubc6p Ubc7p Hrd1p Hrd3p Der1p complex, no gene assigned.
- PAS_chr1-3_0225_OG_M1_M9_misf_G4 → PAS_chr1-3_0225_OG_M1_M9_misf_G5 in the endoplasmic reticulum. PAS chr1-3 0225 OG M1 M9 ERADM2 sec Ubc6p Ubc7p Doa10p complex, no gene assigned.
- PAS_chr1-3_0225_OG_M1_M9_misf → PAS_chr1-3_0225_OG_M1_M9_misf2 in the endoplasmic reticulum. PAS chr1-3 0225 OG M1 M9 cycle accumulation, no gene assigned.
- 430 ATP + 430 H2O + PAS_chr1-3_0225_OG_M1_M9_misf2 → 430 ADP + 430 Phosphate + 430 H+ + PAS_chr1-3_0225_OG_M1_M9_misfolding_acc in the endoplasmic reticulum. PAS chr1-3 0225 OG M1 M9 cycle accumulation sec acc kar2p complex, no gene assigned.
- 2 (Glc)3(GlcNAc)2(Man)9(PP-Dol)1 + PAS_chr1-4_0017_OG_M1 → 2 Dolichyl phosphate + PAS_chr1-4_0017_OG_M1_G3M9 in the endoplasmic reticulum. PAS_chr1-4_0017_OG_M1_ERNG_NG_OSTC_complex ER N-glycosylation, no gene assigned.
- 2 H2O + PAS_chr1-4_0017_OG_M1_G3M9 → 2 D-Glucose + PAS_chr1-4_0017_OG_M1_G2M9 in the endoplasmic reticulum. PAS_chr1-4_0017_OG_M1_ERNG_FLI_NG_Cwh41p_complex ER Glycan trimming I, no gene assigned.
- 2 H2O + PAS_chr1-4_0017_OG_M1_G2M9 → 2 D-Glucose + PAS_chr1-4_0017_OG_M1_G1M9 in the endoplasmic reticulum. PAS_chr1-4_0017_OG_M1_ERNG_FLII_NG_Rot2p_complex ER Glycan trimming II, no gene assigned.
- 2 H2O + PAS_chr1-4_0017_OG_M1_G1M9 → 2 D-Glucose + PAS_chr1-4_0017_OG_M1_M9 in the endoplasmic reticulum. PAS_chr1-4_0017_OG_M1_ERNG_FLIII_NG_Rot2p_complex ER Glycan trimming III, no gene assigned.
- 2 H2O + PAS_chr1-4_0017_OG_M1_M9 → 2 D-Mannose + PAS_chr1-4_0017_OG_M1_M8 in the endoplasmic reticulum. PAS_chr1-4_0017_OG_M1_ERNG_FLIV_NG_Mns1p_complex ER demanosylation I, no gene assigned.
- H2O + GTP + PAS_chr1-4_0017_OG_M1_M8 → Phosphate + H+ + GDP + PAS_chr1-4_0017_OG_M1_M8_COP_coated in the endoplasmic reticulum. PAS_chr1-4_0017_OG_M1_M8_COPII_TransM_ERGL1B_sec_Sec12p_Sar1p_Sec23p_Sec24p_Bet1p_Bos1p_complex Pre budding complex forming for soluble proteins, no gene assigned.
- H2O + GTP + PAS_chr1-4_0017_OG_M1_M8 → Phosphate + H+ + GDP + PAS_chr1-4_0017_OG_M1_M8_COP_coated in the endoplasmic reticulum. PAS_chr1-4_0017_OG_M1_M8_COPII_TransM_ERGL1B_sec_Sec12p_Sar1p_Shl23p_Lst1p_Bet1p_Bos1p_complex Pre budding complex forming for soluble proteins, no gene assigned.
- 15 ATP + 15 H2O + PAS_chr1-4_0017_OG_M1_M9 → 15 ADP + 15 Phosphate + 15 H+ + PAS_chr1-4_0017_OG_M1_M9_misf in the endoplasmic reticulum. PAS chr1-4 0017 OG M1 M9 ERAD misfold sec Kar2p complex, no gene assigned.
- PAS_chr1-4_0017_OG_M1_M9_misf → PAS_chr1-4_0017_OG_M1_M9_misf_G1 in the endoplasmic reticulum. PAS chr1-4 0017 OG M1 M9 ERAD2B, no gene assigned.
- 2 H2O + PAS_chr1-4_0017_OG_M1_M9_misf_G1 → 2 D-Mannose + PAS_chr1-4_0017_OG_M1_M9_misf_G2 in the endoplasmic reticulum. PAS_chr1-4_0017_OG_M1_M9_ER demanosylation_s_ERAD3A_sec_Mns1p_complex, no gene assigned.
- 2 H2O + PAS_chr1-4_0017_OG_M1_M9_misf_G2 → 2 D-Mannose + PAS_chr1-4_0017_OG_M1_M9_misf_G3 in the endoplasmic reticulum. PAS_chr1-4_0017_OG_M1_M9_ERNG_FL_NG_Htm1p_Pdi1P complex ER demanosylation, no gene assigned.
- PAS_chr1-4_0017_OG_M1_M9_misf_G3 → PAS_chr1-4_0017_OG_M1_M9_misf_G4 in the endoplasmic reticulum. PAS chr1-4 0017 OG M1 M9 GPImisfoldII, no gene assigned.
- PAS_chr1-4_0017_OG_M1_M9_misf_G4 → PAS_chr1-4_0017_OG_M1_M9_misf_G5 in the endoplasmic reticulum. PAS chr1-4 0017 OG M1 M9 sec Ubc6p Ubc7p Hrd1p Hrd3p Der1p complex, no gene assigned.
- PAS_chr1-4_0017_OG_M1_M9_misf_G4 → PAS_chr1-4_0017_OG_M1_M9_misf_G5 in the endoplasmic reticulum. PAS chr1-4 0017 OG M1 M9 ERADM2 sec Ubc6p Ubc7p Doa10p complex, no gene assigned.
- PAS_chr1-4_0017_OG_M1_M9_misf → PAS_chr1-4_0017_OG_M1_M9_misf2 in the endoplasmic reticulum. PAS chr1-4 0017 OG M1 M9 cycle accumulation, no gene assigned.
- 150 ATP + 150 H2O + PAS_chr1-4_0017_OG_M1_M9_misf2 → 150 ADP + 150 Phosphate + 150 H+ + PAS_chr1-4_0017_OG_M1_M9_misfolding_acc in the endoplasmic reticulum. PAS chr1-4 0017 OG M1 M9 cycle accumulation sec acc kar2p complex, no gene assigned.
- (Glc)3(GlcNAc)2(Man)9(PP-Dol)1 + PAS_chr1-4_0050 → Dolichyl phosphate + PAS_chr1-4_0050_G3M9 in the endoplasmic reticulum. PAS_chr1-4_0050_ERNG_NG_OSTC_complex ER N-glycosylation, no gene assigned.
- H2O + PAS_chr1-4_0050_G3M9 → D-Glucose + PAS_chr1-4_0050_G2M9 in the endoplasmic reticulum. PAS_chr1-4_0050_ERNG_FLI_NG_Cwh41p_complex ER Glycan trimming I, no gene assigned.
- H2O + PAS_chr1-4_0050_G2M9 → D-Glucose + PAS_chr1-4_0050_G1M9 in the endoplasmic reticulum. PAS_chr1-4_0050_ERNG_FLII_NG_Rot2p_complex ER Glycan trimming II, no gene assigned.
- H2O + PAS_chr1-4_0050_G1M9 → D-Glucose + PAS_chr1-4_0050_M9 in the endoplasmic reticulum. PAS_chr1-4_0050_ERNG_FLIII_NG_Rot2p_complex ER Glycan trimming III, no gene assigned.
- H2O + PAS_chr1-4_0050_M9 → D-Mannose + PAS_chr1-4_0050_M8 in the endoplasmic reticulum. PAS_chr1-4_0050_ERNG_FLIV_NG_Mns1p_complex ER demanosylation I, no gene assigned.